thiazole biosynthesis III (eukaryotes) in an organism or community that the file does not name
Subsystem of Prokaryote_Universal (emmamglass/reconstructor), a genome-scale metabolic model of an organism or community that the file does not name. It holds 3 reactions.
The model file names no subsystems; reactions are grouped by the subsystem or pathway that their identifiers have in BiGG, VMH, KEGG or MetaCyc, so a group may be only a fragment of its pathway.

- NAD + Glycine + L-Cysteine => 3 H2O + L-Alanine + Nicotinamide + 2-carboxylate-4-methyl-5-beta-(ethyl adenosine 5-diphosphate) thiazole in the cytosol. Rxnqt-4300.C, no gene assigned.
- NAD + Glycine + PROT-CYS <=> 3 H2O + 3 H+ + Nicotinamide + 2-carboxylate-4-methyl-5-beta-(ethyl adenosine 5-diphosphate) thiazole + CPD-17449 in the cytosol. thiazole synthase (eucaryotic) (EC 2.4.2.60), no gene assigned.
- H2O + 2-carboxylate-4-methyl-5-beta-(ethyl adenosine 5-diphosphate) thiazole => CO2 + AMP + H+ + 4-Methyl-5--2-phosphoethyl-thiazole in the cytosol. Rxnqt-4301.C, no gene assigned.